The Consensus Genome-Scale Metabolic Model of Yeast (hongzhonglu/digital_cell_course): Sphingolipid metabolism
Organism: Saccharomyces cerevisiae S288C
80 reactions and 16 genes.

1. IPS phospholipase C (r_0596), EC 3.1.4.-
   H2O + mannosylinositol phosphorylceramide A (C24) => ceramide-1 (C24) + mannose-1D-myo-inositol 1-phosphate  (endoplasmic reticulum)
   Genes: ISC1
   Evidence: PMID 11006294, 18296751

2. ceramide-1 hydroxylase (24C) (r_0259), EC 1.-.-.-
   ceramide-1 (C24) + H+ + NADPH + oxygen => ceramide-2 (C24) + H2O + NADP(+)  (endoplasmic reticulum)
   Genes: SUR2
   Evidence: PMID 18296751, 9368039

3. dihydroceramidase (r_0342), EC 3.5.1.-
   ceramide-2 (C24) => lignoceric acid + phytosphingosine  (endoplasmic reticulum)
   Genes: YDC1
   Evidence: PMID 10900202, 18296751

4. dihydroceramidase (r_0340), EC 3.5.1.-
   lignoceric acid + sphinganine <=> ceramide-1 (C24)  (endoplasmic reticulum)
   Genes: YDC1
   Evidence: PMID 10900202, 18296751

5. phytoceramidase (r_0919), EC 3.5.1.-
   lignoceric acid + phytosphingosine => ceramide-2 (C24)  (endoplasmic reticulum)
   Genes: YPC1
   Evidence: PMID 10702247, 18296751

6. ceramide-2 synthase (24C) (r_0265), EC 2.3.1.24
   phytosphingosine + tetracosanoyl-CoA => ceramide-2 (C24) + CoA + H+  (endoplasmic reticulum)
   Genes: (LAG1 and LIP1) or (LAC1 and LIP1)
   Evidence: PMID 11387200, 15692566, 18296751

7. ceramide-2 synthase (26C) (r_0266), EC 2.3.1.24
   hexacosanoyl-CoA + phytosphingosine => ceramide-2 (C26) + CoA + H+  (endoplasmic reticulum)
   Genes: (LAG1 and LIP1) or (LAC1 and LIP1)
   Evidence: PMID 11387200, 15692566, 18296751

8. dihydroceramidase (r_0343), EC 3.5.1.-
   ceramide-2 (C26) => cerotic acid + phytosphingosine  (endoplasmic reticulum)
   Genes: YDC1
   Evidence: PMID 10900202, 18296751

9. dihydroceramidase (r_0341), EC 3.5.1.-
   cerotic acid + sphinganine <=> ceramide-1 (C26)  (endoplasmic reticulum)
   Genes: YDC1
   Evidence: PMID 10900202, 18296751

10. ceramide-1 hydroxylase (26C) (r_0261), EC 1.-.-.-
   ceramide-1 (C26) + H+ + NADPH + oxygen => ceramide-2 (C26) + H2O + NADP(+)  (endoplasmic reticulum)
   Genes: SUR2
   Evidence: PMID 18296751, 9368039

11. sphingolipid long chain base kinase (phytosphingosine) (r_1006), EC 2.7.1.91
   ATP + phytosphingosine => ADP + H+ + phytosphingosine 1-phosphate  (endoplasmic reticulum)
   Genes: LCB5 or LCB4
   Evidence: PMID 18296751, 9677363

12. Phytosphingosine phosphate lyase (r_0921), EC 4.1.2.27
   phytosphingosine 1-phosphate => 2-hydroxyhexadecanal + O-phosphoethanolamine  (endoplasmic reticulum)
   Genes: DPL1
   Evidence: PMID 18296751, 9334171

13. sphingoid base-phosphate phosphatase (phytosphingosine 1-phosphate) (r_1004), EC 3.1.3.-
   H2O + phytosphingosine 1-phosphate => phosphate + phytosphingosine  (endoplasmic reticulum)
   Genes: LCB3 or YSR3
   Evidence: PMID 18296751, 9353337, 9419344

14. IPS phospholipase C (r_0597), EC 3.1.4.-
   H2O + mannosylinositol phosphorylceramide A (C26) => ceramide-1 (C26) + mannose-1D-myo-inositol 1-phosphate  (endoplasmic reticulum)
   Genes: ISC1
   Evidence: PMID 11006294, 18296751

15. IPS phospholipase C (r_0598), EC 3.1.4.-
   H2O + mannosylinositol phosphorylceramide B' (C24) => ceramide-2' (C24) + mannose-1D-myo-inositol 1-phosphate  (endoplasmic reticulum)
   Genes: ISC1
   Evidence: PMID 11006294, 18296751

16. IPS phospholipase C (r_0599), EC 3.1.4.-
   H2O + mannosylinositol phosphorylceramide B' (C26) => ceramide-2' (C26) + mannose-1D-myo-inositol 1-phosphate  (endoplasmic reticulum)
   Genes: ISC1
   Evidence: PMID 11006294, 18296751

17. IPS phospholipase C (r_0600), EC 3.1.4.-
   H2O + mannosylinositol phosphorylceramide B (C24) => ceramide-2 (C24) + mannose-1D-myo-inositol 1-phosphate  (endoplasmic reticulum)
   Genes: ISC1
   Evidence: PMID 11006294, 18296751

18. IPS phospholipase C (r_0601), EC 3.1.4.-
   H2O + mannosylinositol phosphorylceramide B (C26) => ceramide-2 (C26) + mannose-1D-myo-inositol 1-phosphate  (endoplasmic reticulum)
   Genes: ISC1
   Evidence: PMID 11006294, 18296751

19. IPS phospholipase C (r_0602), EC 3.1.4.-
   H2O + mannosylinositol phosphorylceramide C (C24) => ceramide-3 (C24) + mannose-1D-myo-inositol 1-phosphate  (endoplasmic reticulum)
   Genes: ISC1
   Evidence: PMID 11006294, 18296751

20. IPS phospholipase C (r_0603), EC 3.1.4.-
   H2O + mannosylinositol phosphorylceramide C (C26) => ceramide-3 (C26) + mannose-1D-myo-inositol 1-phosphate  (endoplasmic reticulum)
   Genes: ISC1
   Evidence: PMID 11006294, 18296751

21. IPS phospholipase C (r_0604), EC 3.1.4.-
   H2O + mannosylinositol phosphorylceramide D (C24) => ceramide-4 (C24) + mannose-1D-myo-inositol 1-phosphate  (endoplasmic reticulum)
   Genes: ISC1
   Evidence: PMID 11006294, 18296751

22. IPS phospholipase C (r_0605), EC 3.1.4.-
   H2O + mannosylinositol phosphorylceramide D (C26) => ceramide-4 (C26) + mannose-1D-myo-inositol 1-phosphate  (endoplasmic reticulum)
   Genes: ISC1
   Evidence: PMID 11006294, 18296751

23. IPS phospholipase C (r_0606), EC 3.1.4.-
   H2O + inositol phosphomannosylinositol phosphoceramide A (C24) => ceramide-1 (C24) + mannose-(1D-myo-inositol 1-phosphate)2  (endoplasmic reticulum)
   Genes: ISC1
   Evidence: PMID 11006294, 18296751

24. IPS phospholipase C (r_0607), EC 3.1.4.-
   H2O + inositol phosphomannosylinositol phosphoceramide A (C26) => ceramide-1 (C26) + mannose-(1D-myo-inositol 1-phosphate)2  (endoplasmic reticulum)
   Genes: ISC1
   Evidence: PMID 11006294, 18296751

25. IPS phospholipase C (r_0608), EC 3.1.4.-
   H2O + inositol phosphomannosylinositol phosphoceramide B' (C24) => ceramide-2' (C24) + mannose-(1D-myo-inositol 1-phosphate)2  (endoplasmic reticulum)
   Genes: ISC1
   Evidence: PMID 11006294, 18296751

26. IPS phospholipase C (r_0609), EC 3.1.4.-
   H2O + inositol phosphomannosylinositol phosphoceramide B' (C26) => ceramide-2' (C26) + mannose-(1D-myo-inositol 1-phosphate)2  (endoplasmic reticulum)
   Genes: ISC1
   Evidence: PMID 11006294, 18296751

27. IPS phospholipase C (r_0610), EC 3.1.4.-
   H2O + inositol phosphomannosylinositol phosphoceramide B (C24) => ceramide-2 (C24) + mannose-(1D-myo-inositol 1-phosphate)2  (endoplasmic reticulum)
   Genes: ISC1
   Evidence: PMID 11006294, 18296751

28. IPS phospholipase C (r_0611), EC 3.1.4.-
   H2O + inositol phosphomannosylinositol phosphoceramide B (C26) => ceramide-2 (C26) + mannose-(1D-myo-inositol 1-phosphate)2  (endoplasmic reticulum)
   Genes: ISC1
   Evidence: PMID 11006294, 18296751

29. IPS phospholipase C (r_0612), EC 3.1.4.-
   H2O + inositol phosphomannosylinositol phosphoceramide C (C24) => ceramide-3 (C24) + mannose-(1D-myo-inositol 1-phosphate)2  (endoplasmic reticulum)
   Genes: ISC1
   Evidence: PMID 11006294, 18296751

30. IPS phospholipase C (r_0613), EC 3.1.4.-
   H2O + inositol phosphomannosylinositol phosphoceramide C (C26) => ceramide-3 (C26) + mannose-(1D-myo-inositol 1-phosphate)2  (endoplasmic reticulum)
   Genes: ISC1
   Evidence: PMID 11006294, 18296751

31. IPS phospholipase C (r_0614), EC 3.1.4.-
   H2O + inositol phosphomannosylinositol phosphoceramide D (C24) => ceramide-4 (C24) + mannose-(1D-myo-inositol 1-phosphate)2  (endoplasmic reticulum)
   Genes: ISC1
   Evidence: PMID 11006294, 18296751

32. IPS phospholipase C (r_0615), EC 3.1.4.-
   H2O + inositol phosphomannosylinositol phosphoceramide D (C26) => ceramide-4 (C26) + mannose-(1D-myo-inositol 1-phosphate)2  (endoplasmic reticulum)
   Genes: ISC1
   Evidence: PMID 11006294, 18296751

33. IPS phospholipase C (r_0616), EC 3.1.4.-
   H2O + inositol-P-ceramide A (C24) => 1D-myo-inositol 3-phosphate + ceramide-1 (C24)  (mitochondrion)
   Genes: ISC1
   Evidence: PMID 17880915, 18296751

34. IPS phospholipase C (r_0617), EC 3.1.4.-
   H2O + inositol-P-ceramide A (C26) => 1D-myo-inositol 3-phosphate + ceramide-1 (C26)  (mitochondrion)
   Genes: ISC1
   Evidence: PMID 17880915, 18296751

35. IPS phospholipase C (r_0618), EC 3.1.4.-
   H2O + inositol-P-ceramide B' (C24) => 1D-myo-inositol 3-phosphate + ceramide-2' (C24)  (mitochondrion)
   Genes: ISC1
   Evidence: PMID 17880915, 18296751

36. IPS phospholipase C (r_0619), EC 3.1.4.-
   H2O + inositol-P-ceramide B' (C26) => 1D-myo-inositol 3-phosphate + ceramide-2' (C26)  (mitochondrion)
   Genes: ISC1
   Evidence: PMID 17880915, 18296751

37. IPS phospholipase C (r_0620), EC 3.1.4.-
   H2O + inositol-P-ceramide B (C24) => 1D-myo-inositol 3-phosphate + ceramide-2 (C24)  (mitochondrion)
   Genes: ISC1
   Evidence: PMID 17880915, 18296751

38. IPS phospholipase C (r_0621), EC 3.1.4.-
   H2O + inositol-P-ceramide B (C26) => 1D-myo-inositol 3-phosphate + ceramide-2 (C26)  (mitochondrion)
   Genes: ISC1
   Evidence: PMID 17880915, 18296751

39. IPS phospholipase C (r_0622), EC 3.1.4.-
   H2O + inositol-P-ceramide C (C24) => 1D-myo-inositol 3-phosphate + ceramide-3 (C24)  (mitochondrion)
   Genes: ISC1
   Evidence: PMID 17880915, 18296751

40. IPS phospholipase C (r_0623), EC 3.1.4.-
   H2O + inositol-P-ceramide C (C26) => 1D-myo-inositol 3-phosphate + ceramide-3 (C26)  (mitochondrion)
   Genes: ISC1
   Evidence: PMID 17880915, 18296751

41. IPS phospholipase C (r_0624), EC 3.1.4.-
   H2O + inositol-P-ceramide D (C24) => 1D-myo-inositol 3-phosphate + ceramide-4 (C24)  (mitochondrion)
   Genes: ISC1
   Evidence: PMID 17880915, 18296751

42. IPS phospholipase C (r_0625), EC 3.1.4.-
   H2O + inositol-P-ceramide D (C26) => 1D-myo-inositol 3-phosphate + ceramide-4 (C26)  (mitochondrion)
   Genes: ISC1
   Evidence: PMID 17880915, 18296751

43. IPS phospholipase C (r_0626), EC 3.1.4.-
   H2O + mannosylinositol phosphorylceramide A (C24) => ceramide-1 (C24) + mannose-1D-myo-inositol 1-phosphate  (mitochondrion)
   Genes: ISC1
   Evidence: PMID 17880915, 18296751

44. IPS phospholipase C (r_0627), EC 3.1.4.-
   H2O + mannosylinositol phosphorylceramide A (C26) => ceramide-1 (C26) + mannose-1D-myo-inositol 1-phosphate  (mitochondrion)
   Genes: ISC1
   Evidence: PMID 17880915, 18296751

45. IPS phospholipase C (r_0628), EC 3.1.4.-
   H2O + mannosylinositol phosphorylceramide B' (C24) => ceramide-2' (C24) + mannose-1D-myo-inositol 1-phosphate  (mitochondrion)
   Genes: ISC1
   Evidence: PMID 17880915, 18296751

46. IPS phospholipase C (r_0629), EC 3.1.4.-
   H2O + mannosylinositol phosphorylceramide B' (C26) => ceramide-2' (C26) + mannose-1D-myo-inositol 1-phosphate  (mitochondrion)
   Genes: ISC1
   Evidence: PMID 17880915, 18296751

47. IPS phospholipase C (r_0630), EC 3.1.4.-
   H2O + mannosylinositol phosphorylceramide B (C24) => ceramide-2 (C24) + mannose-1D-myo-inositol 1-phosphate  (mitochondrion)
   Genes: ISC1
   Evidence: PMID 17880915, 18296751

48. IPS phospholipase C (r_0631), EC 3.1.4.-
   H2O + mannosylinositol phosphorylceramide B (C26) => ceramide-2 (C26) + mannose-1D-myo-inositol 1-phosphate  (mitochondrion)
   Genes: ISC1
   Evidence: PMID 17880915, 18296751

49. IPS phospholipase C (r_0632), EC 3.1.4.-
   H2O + mannosylinositol phosphorylceramide C (C24) => ceramide-3 (C24) + mannose-1D-myo-inositol 1-phosphate  (mitochondrion)
   Genes: ISC1
   Evidence: PMID 17880915, 18296751

50. IPS phospholipase C (r_0633), EC 3.1.4.-
   H2O + mannosylinositol phosphorylceramide C (C26) => ceramide-3 (C26) + mannose-1D-myo-inositol 1-phosphate  (mitochondrion)
   Genes: ISC1
   Evidence: PMID 17880915, 18296751

51. IPS phospholipase C (r_0634), EC 3.1.4.-
   H2O + mannosylinositol phosphorylceramide D (C24) => ceramide-4 (C24) + mannose-1D-myo-inositol 1-phosphate  (mitochondrion)
   Genes: ISC1
   Evidence: PMID 17880915, 18296751

52. IPS phospholipase C (r_0635), EC 3.1.4.-
   H2O + mannosylinositol phosphorylceramide D (C26) => ceramide-4 (C26) + mannose-1D-myo-inositol 1-phosphate  (mitochondrion)
   Genes: ISC1
   Evidence: PMID 17880915, 18296751

53. IPS phospholipase C (r_0636), EC 3.1.4.-
   H2O + inositol phosphomannosylinositol phosphoceramide A (C24) => ceramide-1 (C24) + mannose-(1D-myo-inositol 1-phosphate)2  (mitochondrion)
   Genes: ISC1
   Evidence: PMID 17880915, 18296751

54. IPS phospholipase C (r_0637), EC 3.1.4.-
   H2O + inositol phosphomannosylinositol phosphoceramide A (C26) => ceramide-1 (C26) + mannose-(1D-myo-inositol 1-phosphate)2  (mitochondrion)
   Genes: ISC1
   Evidence: PMID 17880915, 18296751

55. IPS phospholipase C (r_0638), EC 3.1.4.-
   H2O + inositol phosphomannosylinositol phosphoceramide B' (C24) => ceramide-2' (C24) + mannose-(1D-myo-inositol 1-phosphate)2  (mitochondrion)
   Genes: ISC1
   Evidence: PMID 17880915, 18296751

56. IPS phospholipase C (r_0639), EC 3.1.4.-
   H2O + inositol phosphomannosylinositol phosphoceramide B' (C26) => ceramide-2' (C26) + mannose-(1D-myo-inositol 1-phosphate)2  (mitochondrion)
   Genes: ISC1
   Evidence: PMID 17880915, 18296751

57. IPS phospholipase C (r_0640), EC 3.1.4.-
   H2O + inositol phosphomannosylinositol phosphoceramide B (C24) => ceramide-2 (C24) + mannose-(1D-myo-inositol 1-phosphate)2  (mitochondrion)
   Genes: ISC1
   Evidence: PMID 17880915, 18296751

58. IPS phospholipase C (r_0641), EC 3.1.4.-
   H2O + inositol phosphomannosylinositol phosphoceramide B (C26) => ceramide-2 (C26) + mannose-(1D-myo-inositol 1-phosphate)2  (mitochondrion)
   Genes: ISC1
   Evidence: PMID 17880915, 18296751

59. IPS phospholipase C (r_0642), EC 3.1.4.-
   H2O + inositol phosphomannosylinositol phosphoceramide C (C24) => ceramide-3 (C24) + mannose-(1D-myo-inositol 1-phosphate)2  (mitochondrion)
   Genes: ISC1
   Evidence: PMID 17880915, 18296751

60. IPS phospholipase C (r_0643), EC 3.1.4.-
   H2O + inositol phosphomannosylinositol phosphoceramide C (C26) => ceramide-3 (C26) + mannose-(1D-myo-inositol 1-phosphate)2  (mitochondrion)
   Genes: ISC1
   Evidence: PMID 17880915, 18296751

61. IPS phospholipase C (r_0644), EC 3.1.4.-
   H2O + inositol phosphomannosylinositol phosphoceramide D (C24) => ceramide-4 (C24) + mannose-(1D-myo-inositol 1-phosphate)2  (mitochondrion)
   Genes: ISC1
   Evidence: PMID 17880915, 18296751

62. IPS phospholipase C (r_0645), EC 3.1.4.-
   H2O + inositol phosphomannosylinositol phosphoceramide D (C26) => ceramide-4 (C26) + mannose-(1D-myo-inositol 1-phosphate)2  (mitochondrion)
   Genes: ISC1
   Evidence: PMID 17880915, 18296751

63. IPS phospholipase C (r_0646), EC 3.1.4.-
   H2O + inositol-P-ceramide A (C24) => 1D-myo-inositol 1-phosphate + ceramide-1 (C24)  (endoplasmic reticulum)
   Genes: ISC1
   Evidence: PMID 11006294, 18296751

64. IPS phospholipase C (r_0647), EC 3.1.4.-
   H2O + inositol-P-ceramide A (C26) => 1D-myo-inositol 1-phosphate + ceramide-1 (C26)  (endoplasmic reticulum)
   Genes: ISC1
   Evidence: PMID 11006294, 18296751

65. IPS phospholipase C (r_0648), EC 3.1.4.-
   H2O + inositol-P-ceramide B' (C24) => 1D-myo-inositol 1-phosphate + ceramide-2' (C24)  (endoplasmic reticulum)
   Genes: ISC1
   Evidence: PMID 11006294, 18296751

66. IPS phospholipase C (r_0649), EC 3.1.4.-
   H2O + inositol-P-ceramide B' (C26) => 1D-myo-inositol 1-phosphate + ceramide-2' (C26)  (endoplasmic reticulum)
   Genes: ISC1
   Evidence: PMID 11006294, 18296751

67. IPS phospholipase C (r_0650), EC 3.1.4.-
   H2O + inositol-P-ceramide B (C24) => 1D-myo-inositol 1-phosphate + ceramide-2 (C24)  (endoplasmic reticulum)
   Genes: ISC1
   Evidence: PMID 11006294, 18296751

68. IPS phospholipase C (r_0651), EC 3.1.4.-
   H2O + inositol-P-ceramide B (C26) => 1D-myo-inositol 1-phosphate + ceramide-2 (C26)  (endoplasmic reticulum)
   Genes: ISC1
   Evidence: PMID 11006294, 18296751

69. IPS phospholipase C (r_0652), EC 3.1.4.-
   H2O + inositol-P-ceramide C (C24) => 1D-myo-inositol 1-phosphate + ceramide-3 (C24)  (endoplasmic reticulum)
   Genes: ISC1
   Evidence: PMID 11006294, 18296751

70. IPS phospholipase C (r_0653), EC 3.1.4.-
   H2O + inositol-P-ceramide C (C26) => 1D-myo-inositol 1-phosphate + ceramide-3 (C26)  (endoplasmic reticulum)
   Genes: ISC1
   Evidence: PMID 11006294, 18296751

71. IPS phospholipase C (r_0654), EC 3.1.4.-
   H2O + inositol-P-ceramide D (C24) => 1D-myo-inositol 1-phosphate + ceramide-4 (C24)  (endoplasmic reticulum)
   Genes: ISC1
   Evidence: PMID 11006294, 18296751

72. IPS phospholipase C (r_0655), EC 3.1.4.-
   H2O + inositol-P-ceramide D (C26) => 1D-myo-inositol 1-phosphate + ceramide-4 (C26)  (endoplasmic reticulum)
   Genes: ISC1
   Evidence: PMID 11006294, 18296751

73. serine palmitotransferase (r_0993), EC 2.3.1.50
   L-serine + palmitoyl-CoA => 3-ketosphinganine + CO2 + CoA  (endoplasmic reticulum)
   Genes: (TSC3 and LCB2 and LCB1) or (LCB2 and LCB1)
   Evidence: PMID 10713067, 18296751, 2066332, 8058731

74. 3-dehydrosphinganine reductase (r_0041), EC 1.1.1.102
   3-ketosphinganine + 2 H+ + NADPH => NADP(+) + sphinganine  (endoplasmic reticulum)
   Genes: TSC10
   Evidence: PMID 18296751, 9804843

75. ceramide-1 synthase (24C) (r_0263), EC 2.3.1.24
   sphinganine + tetracosanoyl-CoA => ceramide-1 (C24) + CoA + H+  (endoplasmic reticulum)
   Genes: (LAG1 and LIP1) or (LAC1 and LIP1)
   Evidence: PMID 11387200, 15692566, 18296751

76. ceramide-1 synthase (26C) (r_0264), EC 2.3.1.24
   hexacosanoyl-CoA + sphinganine => ceramide-1 (C26) + CoA + H+  (endoplasmic reticulum)
   Genes: (LAG1 and LIP1) or (LAC1 and LIP1)
   Evidence: PMID 11387200, 15692566, 18296751

77. phytosphingosine synthesis (r_0922), EC 1.-.-.-
   H+ + NADPH + oxygen + sphinganine => H2O + NADP(+) + phytosphingosine  (endoplasmic reticulum)
   Genes: SUR2
   Evidence: PMID 18296751, 9368039

78. sphingolipid long chain base kinase (sphinganine) (r_1007), EC 2.7.1.91
   ATP + sphinganine => ADP + H+ + sphinganine 1-phosphate  (endoplasmic reticulum)
   Genes: LCB5 or LCB4
   Evidence: PMID 18296751, 9677363

79. sphinganine phosphate lyase (r_1003), EC 4.1.2.27
   sphinganine 1-phosphate => hexadecanal + O-phosphoethanolamine  (endoplasmic reticulum)
   Genes: DPL1
   Evidence: PMID 18296751, 9334171

80. sphingoid base-phosphate phosphatase (sphinganine 1-phosphatase) (r_1005), EC 3.1.3.-
   H2O + sphinganine 1-phosphate => phosphate + sphinganine  (endoplasmic reticulum)
   Genes: LCB3 or YSR3
   Evidence: PMID 18296751, 9353337, 9419344

Genes: TSC10, SUR2, LAG1, LIP1, LAC1, YDC1, ISC1, YPC1, DPL1, TSC3, LCB2, LCB1, LCB3, YSR3, LCB5, LCB4